Alanine, aspartate and glutamate metabolism in an organism or community that the file does not name
Subsystem of SRR9275493.asm1 (Gibbons-Lab/2021_microbiome_course_data), a genome-scale metabolic model of an organism or community that the file does not name. It holds 3 reactions and 2 genes.
The model file names no subsystems; reactions are grouped by the subsystem or pathway that their identifiers have in BiGG, VMH, KEGG or MetaCyc, so a group may be only a fragment of its pathway.

reaction | equation | compartment | EC | gene rule | PMID
3A2OA: 3-Aminopropanoate 2-oxoglutarate aminotransferase | 2-Oxoglutarate + Beta-Alanine <=> L-Glutamate + Malonate semialdehyde | cytosol | - | k141_260_27 | -
MSADC | H+ + Malonate semialdehyde <=> Acetaldehyde + CO2 | cytosol | - | - | -
ASP4DC: Aspartate 4-decarboxylase | L-Aspartate + H+ => L-Alanine + CO2 | cytosol | 4.1.1.12 | k141_87_20 | -